One subsystem of AGORA2 Escherichia coli P0304816 4, a genome-scale metabolic model of Escherichia coli P0304816 4, version 2.01: 190 reactions and 28 genes (part 2 of 2).

98. anteisoheptadecanoyl-CDPdiacylglycerolsn-glycerol-3-phosphate 3-phosphatidyltransferase, EC 2.7.8.5
   CDP-1,2-dianteisoheptadecanoylglycerol (14-methyl-hexadecanoyl, anteiso-C17) + Glycerol 3-phosphate → CMP + H+ + Phosphatidylglycerophosphate (14-methyl-hexadecanoyl, anteiso-C17)  (cytosol)
   Genes: ECP03048164_RS10825 or ECP03048164_RS09960

99. anteisoheptadecanoyl-Phosphatidylglycerophosphate phosphohydrolase, EC 3.1.3.27
   H2O + Phosphatidylglycerophosphate (14-methyl-hexadecanoyl, anteiso-C17) → Phosphatidylglycerol (14-methyl-hexadecanoyl, anteiso-C17) + phosphate  (cytosol)
   Genes: ECP03048164_RS04080 or ECP03048164_RS09265

100. anteisoheptadecanoyl-CDPdiacylglycerol-serine O-phosphatidyltransferase, EC 2.7.8.8
   CDP-1,2-dianteisoheptadecanoylglycerol (14-methyl-hexadecanoyl, anteiso-C17) + L-serine → CMP + H+ + Phosphatidylserine (14-methyl-hexadecanoyl, anteiso-C17)  (cytosol)
   Genes: ECP03048164_RS15895

101. anteisoheptadecanoyl-phosphatidylserine decarboxylase, EC 4.1.1.65
   H+ + Phosphatidylserine (14-methyl-hexadecanoyl, anteiso-C17) → CO2 + Phosphatidylethanolamine (14-methyl-hexadecanoyl, anteiso-C17)  (cytosol)
   Genes: ECP03048164_RS24620

102. isotetradecanoyl-glycerol-3-phosphate O-acyltransferase, EC 2.3.1.15
   Glycerol 3-phosphate + H+ + fa1coa,Iso-C14:0 CoA Isotetradecanoyl-CoA → 1-isotetradecanoyl-sn-glycerol 3-phosphate (12-methyl-tridecanoyl, iso-C14) + CoA  (cytosol)
   Genes: ECP03048164_RS23975 or (ECP03048164_RS07885 and ECP03048164_RS18440)

103. isotetradecanoyl-1-acylglycerol-3-phosphate O-acyltransferase, EC 2.3.1.51
   1-isotetradecanoyl-sn-glycerol 3-phosphate (12-methyl-tridecanoyl, iso-C14) + fa1coa,Iso-C14:0 CoA Isotetradecanoyl-CoA → CoA + H+ + 1,2-diisotetradecanoyl-sn-glycerol 3-phosphate (12-methyl-tridecanoyl, iso-C14)  (cytosol)
   Genes: ECP03048164_RS18230

104. isotetradecanoyl-phosphatidate cytidylyltransferase, EC 2.7.7.41
   CTP + H+ + 1,2-diisotetradecanoyl-sn-glycerol 3-phosphate (12-methyl-tridecanoyl, iso-C14) → CDP-1,2-diisotetradecanoylglycerol (12-methyl-tridecanoyl, iso-C14) + Diphosphate  (cytosol)
   Genes: ECP03048164_RS02710 or ECP03048164_RS09965

105. isotetradecanoyl-CDPdiacylglycerolsn-glycerol-3-phosphate 3-phosphatidyltransferase, EC 2.7.8.5
   CDP-1,2-diisotetradecanoylglycerol (12-methyl-tridecanoyl, iso-C14) + Glycerol 3-phosphate → CMP + H+ + Phosphatidylglycerophosphate (12-methyltridecanoyl, iso-C14)  (cytosol)
   Genes: ECP03048164_RS09960 or ECP03048164_RS10825

106. isotetradecanoyl-Phosphatidylglycerophosphate phosphohydrolase, EC 3.1.3.27
   H2O + Phosphatidylglycerophosphate (12-methyltridecanoyl, iso-C14) → Phosphatidylglycerol (12-methyltridecanoyl, iso-C14) + phosphate  (cytosol)
   Genes: ECP03048164_RS04080 or ECP03048164_RS09265

107. isotetradecanoyl-CDPdiacylglycerol-serine O-phosphatidyltransferase, EC 2.7.8.8
   CDP-1,2-diisotetradecanoylglycerol (12-methyl-tridecanoyl, iso-C14) + L-serine → CMP + H+ + Phosphatidylserine (12-methyl-tridecanoyl, iso-C14)  (cytosol)
   Genes: ECP03048164_RS15895

108. isotetradecanoyl-phosphatidylserine decarboxylase, EC 4.1.1.65
   H+ + Phosphatidylserine (12-methyl-tridecanoyl, iso-C14) → CO2 + Phosphatidylethanolamine (12-methyl-tridecanoyl, iso-C14)  (cytosol)
   Genes: ECP03048164_RS24620

109. isopentadecanoyl-glycerol-3-phosphate O-acyltransferase, EC 2.3.1.15
   Glycerol 3-phosphate + H+ + fa3coa,Iso-C15:0 CoA Isopentadecanoyl-CoA → 1-isopentadecanoyl-sn-glycerol 3-phosphate (13-methyl-tetradecanoyl, iso-C15) + CoA  (cytosol)
   Genes: ECP03048164_RS23975 or (ECP03048164_RS18440 and ECP03048164_RS07885)

110. isopentadecanoyl-1-acylglycerol-3-phosphate O-acyltransferase, EC 2.3.1.51
   1-isopentadecanoyl-sn-glycerol 3-phosphate (13-methyl-tetradecanoyl, iso-C15) + fa3coa,Iso-C15:0 CoA Isopentadecanoyl-CoA → CoA + H+ + 1,2-diisopentadecanoyl-sn-glycerol 3-phosphate (13-methyl-tetradecanoyl, iso-C15)  (cytosol)
   Genes: ECP03048164_RS18230

111. isopentadecanoyl-phosphatidate cytidylyltransferase, EC 2.7.7.41
   CTP + H+ + 1,2-diisopentadecanoyl-sn-glycerol 3-phosphate (13-methyl-tetradecanoyl, iso-C15) → CDP-1,2-diisopentadecanoylglycerol (13-methyl-tetradecanoyl, iso-C15) + Diphosphate  (cytosol)
   Genes: ECP03048164_RS02710 or ECP03048164_RS09965

112. isopentadecanoyl-CDPdiacylglycerolsn-glycerol-3-phosphate 3-phosphatidyltransferase, EC 2.7.8.5
   CDP-1,2-diisopentadecanoylglycerol (13-methyl-tetradecanoyl, iso-C15) + Glycerol 3-phosphate → CMP + H+ + Phosphatidylglycerophosphate (13-methyltetradecanoyl, iso-C15)  (cytosol)
   Genes: ECP03048164_RS09960 or ECP03048164_RS10825

113. isopentadecanoyl-Phosphatidylglycerophosphate phosphohydrolase, EC 3.1.3.27
   H2O + Phosphatidylglycerophosphate (13-methyltetradecanoyl, iso-C15) → Phosphatidylglycerol (13-methyltetradecanoyl, iso-C15) + phosphate  (cytosol)
   Genes: ECP03048164_RS04080 or ECP03048164_RS09265

114. isopentadecanoyl-CDPdiacylglycerol-serine O-phosphatidyltransferase, EC 2.7.8.8
   CDP-1,2-diisopentadecanoylglycerol (13-methyl-tetradecanoyl, iso-C15) + L-serine → CMP + H+ + Phosphatidylserine (13-methyl-tetradecanoyl, iso-C15)  (cytosol)
   Genes: ECP03048164_RS15895

115. isopentadecanoyl-phosphatidylserine decarboxylase, EC 4.1.1.65
   H+ + Phosphatidylserine (13-methyl-tetradecanoyl, iso-C15) → CO2 + Phosphatidylethanolamine (13-methyl-tetradecanoyl, iso-C15)  (cytosol)
   Genes: ECP03048164_RS24620

116. isohexadecanoyl-glycerol-3-phosphate O-acyltransferase, EC 2.3.1.15
   Glycerol 3-phosphate + H+ + fa6coa,Iso-C16:0 CoA Isohexadecanoyl-CoA → 1-isohexadecanoyl-sn-glycerol 3-phosphate (14-methyl-pentadecanoyl, iso-C16) + CoA  (cytosol)
   Genes: ECP03048164_RS23975 or (ECP03048164_RS18440 and ECP03048164_RS07885)

117. isohexadecanoyl-1-acylglycerol-3-phosphate O-acyltransferase, EC 2.3.1.51
   1-isohexadecanoyl-sn-glycerol 3-phosphate (14-methyl-pentadecanoyl, iso-C16) + fa6coa,Iso-C16:0 CoA Isohexadecanoyl-CoA → CoA + H+ + 1,2-diisohexadecanoyl-sn-glycerol 3-phosphate (14-methyl-pentadecanoyl, iso-C16)  (cytosol)
   Genes: ECP03048164_RS18230

118. isohexadecanoyl-phosphatidate cytidylyltransferase, EC 2.7.7.41
   CTP + H+ + 1,2-diisohexadecanoyl-sn-glycerol 3-phosphate (14-methyl-pentadecanoyl, iso-C16) → CDP-1,2-diisohexadecanoylglycerol (14-methyl-pentadecanoyl, iso-C16) + Diphosphate  (cytosol)
   Genes: ECP03048164_RS02710 or ECP03048164_RS09965

119. isohexadecanoyl-CDPdiacylglycerolsn-glycerol-3-phosphate 3-phosphatidyltransferase, EC 2.7.8.5
   CDP-1,2-diisohexadecanoylglycerol (14-methyl-pentadecanoyl, iso-C16) + Glycerol 3-phosphate → CMP + H+ + Phosphatidylglycerophosphate (14-methylpentadecanoyl, iso-C16)  (cytosol)
   Genes: ECP03048164_RS09960 or ECP03048164_RS10825

120. isohexadecanoyl-Phosphatidylglycerophosphate phosphohydrolase, EC 3.1.3.27
   H2O + Phosphatidylglycerophosphate (14-methylpentadecanoyl, iso-C16) → Phosphatidylglycerol (14-methylpentadecanoyl, iso-C16) + phosphate  (cytosol)
   Genes: ECP03048164_RS04080 or ECP03048164_RS09265

121. isohexadecanoyl-CDPdiacylglycerol-serine O-phosphatidyltransferase, EC 2.7.8.8
   CDP-1,2-diisohexadecanoylglycerol (14-methyl-pentadecanoyl, iso-C16) + L-serine → CMP + H+ + Phosphatidylserine (14-methyl-pentadecanoyl, iso-C16)  (cytosol)
   Genes: ECP03048164_RS15895

122. isohexadecanoyl-phosphatidylserine decarboxylase, EC 4.1.1.65
   H+ + Phosphatidylserine (14-methyl-pentadecanoyl, iso-C16) → CO2 + Phosphatidylethanolamine (14-methyl-pentadecanoyl, iso-C16)  (cytosol)
   Genes: ECP03048164_RS24620

123. isoheptadecanoyl-glycerol-3-phosphate O-acyltransferase, EC 2.3.1.15
   Glycerol 3-phosphate + fa11coa, Iso-C17:0 CoA Isoheptadecanoyl-CoA → 1-isoheptadecanoyl-sn-glycerol 3-phosphate (15-methyl-hexadecanoyl, iso-C17) + CoA  (cytosol)
   Genes: ECP03048164_RS23975 or (ECP03048164_RS18440 and ECP03048164_RS07885)

124. isoheptadecanoyl-1-acylglycerol-3-phosphate O-acyltransferase, EC 2.3.1.51
   1-isoheptadecanoyl-sn-glycerol 3-phosphate (15-methyl-hexadecanoyl, iso-C17) + fa11coa, Iso-C17:0 CoA Isoheptadecanoyl-CoA → CoA + 1,2-diisoheptadecanoyl-sn-glycerol 3-phosphate (15-methyl-hexadecanoyl, iso-C17)  (cytosol)
   Genes: ECP03048164_RS18230

125. isoheptadecanoyl-phosphatidate cytidylyltransferase, EC 2.7.7.41
   CTP + H+ + 1,2-diisoheptadecanoyl-sn-glycerol 3-phosphate (15-methyl-hexadecanoyl, iso-C17) → CDP-1,2-diisoheptadecanoylglycerol (15-methyl-hexadecanoyl, iso-C17) + Diphosphate  (cytosol)
   Genes: ECP03048164_RS09965 or ECP03048164_RS02710

126. isoheptadecanoyl-CDPdiacylglycerolsn-glycerol-3-phosphate 3-phosphatidyltransferase, EC 2.7.8.5
   CDP-1,2-diisoheptadecanoylglycerol (15-methyl-hexadecanoyl, iso-C17) + Glycerol 3-phosphate → CMP + H+ + Phosphatidylglycerophosphate (15-methyl-hexadecanoyl, iso-C17)  (cytosol)
   Genes: ECP03048164_RS10825 or ECP03048164_RS09960

127. isoheptadecanoyl-Phosphatidylglycerophosphate phosphohydrolase, EC 3.1.3.27
   H2O + Phosphatidylglycerophosphate (15-methyl-hexadecanoyl, iso-C17) → Phosphatidylglycerol (15-methyl-hexadecanoyl, iso-C17) + phosphate  (cytosol)
   Genes: ECP03048164_RS04080 or ECP03048164_RS09265

128. isoheptadecanoyl-CDPdiacylglycerol-serine O-phosphatidyltransferase, EC 2.7.8.8
   CDP-1,2-diisoheptadecanoylglycerol (15-methyl-hexadecanoyl, iso-C17) + L-serine → CMP + H+ + Phosphatidylserine (15-methyl-hexadecanoyl, iso-C17)  (cytosol)
   Genes: ECP03048164_RS15895

129. isoheptadecanoyl-phosphatidylserine decarboxylase, EC 4.1.1.65
   H+ + Phosphatidylserine (15-methyl-hexadecanoyl, iso-C17) → CO2 + Phosphatidylethanolamine (15-methyl-hexadecanoyl, iso-C17)  (cytosol)
   Genes: ECP03048164_RS24620

130. Glycerol-3-Phosphate Dehydrogenase (NAD), EC 1.1.1.94
   Glycerol 3-phosphate + NAD+ ⇌ Dihydroxyacetone phosphate + H+ + NADH  (cytosol)
   Genes: ECP03048164_RS21420

131. Alkaline Phosphatase, EC 3.1.3.1
   Dihydroxyacetone phosphate + H2O → glycerone + phosphate  (cytosol)
   Genes: ECP03048164_RS03900

132. glycerol-3-phosphate dehydrogenase (NADP), EC 1.1.1.94
   Glycerol 3-phosphate + NADP+ → Dihydroxyacetone phosphate + H+ + NADPH  (cytosol)
   Genes: ECP03048164_RS21420

133. glycerol-3-phosphate dehydrogenase (ubiquinone-8), EC 1.1.99.5
   Glycerol 3-phosphate + Ubiquinone-8 → Dihydroxyacetone phosphate + Ubiquinol-8  (cytosol)
   Genes: ECP03048164_RS20065 or (ECP03048164_RS13850 and ECP03048164_RS13845)

134. glycerol-3-phosphate dehydrogenase (menaquinone-8), EC 1.1.99.5
   Glycerol 3-phosphate + Menaquinone 8 → Dihydroxyacetone phosphate + Menaquinol 8  (cytosol)
   Genes: ECP03048164_RS20065 or (ECP03048164_RS13845 and ECP03048164_RS13850)

135. glycerol-3-phosphate dehydrogenase (demethylmenaquinone-8), EC 1.1.99.5
   2-Demethylmenaquinone 8 + Glycerol 3-phosphate → 2-Demethylmenaquinol 8 + Dihydroxyacetone phosphate  (cytosol)
   Genes: ECP03048164_RS20065 or (ECP03048164_RS13850 and ECP03048164_RS13845)

136. glycerol 3 phosphate dehydrogenase FAD irreversible
   FAD + Glycerol 3-phosphate → Dihydroxyacetone phosphate + FADH2  (cytosol)
   Genes: ECP03048164_RS13850 or ECP03048164_RS20065 or ECP03048164_RS13845

137. Phosphatidylserine syntase (n-C14:0), EC 2.7.8.8
   CDP-1,2-ditetradecanoylglycerol + L-serine → CMP + H+ + phosphatidylserine (ditetradecanoyl, n-C14:0)  (cytosol)
   Genes: ECP03048164_RS15895

138. Phosphatidylserine decarboxylase (n-C14:0), EC 4.1.1.65
   H+ + phosphatidylserine (ditetradecanoyl, n-C14:0) → CO2 + phosphatidylethanolamine (ditetradecanoyl, n-C14:0)  (cytosol)
   Genes: ECP03048164_RS24620

139. 6-carboxyhexanoate-CoA ligase, EC 6.2.1.14
   ATP + CoA + Pimelate → AMP + Pimeloyl-CoA + Diphosphate  (cytosol)

140. diacylglycerol kinase (n-C12:0), EC 2.7.1.107
   1,2-Diacyl-sn-glycerol (didodecanoyl, n-C12:0) + ATP → ADP + H+ + 1,2-didodecanoyl-sn-glycerol 3-phosphate  (cytosol)
   Genes: ECP03048164_RS23980

141. diacylglycerol kinase (n-C14:0), EC 2.7.1.107
   1,2-Diacyl-sn-glycerol (ditetradecanoyl, n-C14:0) + ATP → ADP + H+ + 1,2-ditetradecanoyl-sn-glycerol 3-phosphate  (cytosol)
   Genes: ECP03048164_RS23980

142. diacylglycerol kinase (n-C14:1), EC 2.7.1.107
   1,2-Diacyl-sn-glycerol (ditetradec-7-enoyl, n-C14:1) + ATP → ADP + H+ + 1,2-ditetradec-7-enoyl-sn-glycerol 3-phosphate  (cytosol)
   Genes: ECP03048164_RS23980

143. diacylglycerol kinase (n-C16:0), EC 2.7.1.107
   1,2-Diacyl-sn-glycerol (dihexadecanoyl, n-C16:0) + ATP → ADP + H+ + 1,2-dihexadecanoyl-sn-glycerol 3-phosphate  (cytosol)
   Genes: ECP03048164_RS23980

144. diacylglycerol kinase (n-C16:1), EC 2.7.1.107
   1,2-Diacyl-sn-glycerol (dihexadec-9-enoyl, n-C16:1) + ATP → ADP + H+ + 1,2-dihexadec-9-enoyl-sn-glycerol 3-phosphate  (cytosol)
   Genes: ECP03048164_RS23980

145. diacylglycerol kinase (n-C18:0), EC 2.7.1.107
   1,2-Diacyl-sn-glycerol (dioctadecanoyl, n-C18:0) + ATP → ADP + H+ + 1,2-dioctadecanoyl-sn-glycerol 3-phosphate  (cytosol)
   Genes: ECP03048164_RS23980

146. diacylglycerol kinase (n-C18:1), EC 2.7.1.107
   1,2-Diacyl-sn-glycerol (dioctadec-11-enoyl, n-C18:1) + ATP → ADP + H+ + 1,2-dioctadec-11-enoyl-sn-glycerol 3-phosphate  (cytosol)
   Genes: ECP03048164_RS23980

147. Glycerophosphodiester Phosphodiesterase (Glycerophosphocholine), EC 3.1.4.2, 3.1.4.46
   sn-Glycero-3-phosphocholine + H2O → Choline + Glycerol 3-phosphate + H+  (cytosol)
   Genes: ECP03048164_RS20180 or ECP03048164_RS13835

148. anteisoheptadecanoyl-Diacylglycerol kinase, EC 2.7.1.107
   1,2-Dianteisoheptadecanoyl-sn-glycerol + ATP → ADP + H+ + 1,2-dianteisoheptadecanoyl-sn-glycerol 3-phosphate (14-methyl-hexadecanoyl, anteiso-C17)  (cytosol)
   Genes: ECP03048164_RS23980

149. anteisopentadecanoyl-Diacylglycerol kinase, EC 2.7.1.107
   1,2-Dianteisopentadecanoyl-sn-glycerol + ATP → ADP + H+ + 1,2-dianteisopentadecanoyl-sn-glycerol 3-phosphate (12-methyl-tetradecanoyl, anteiso-C15)  (cytosol)
   Genes: ECP03048164_RS23980

150. isoheptadecanoyl-Diacylglycerol kinase, EC 2.7.1.107
   1,2-Diisoheptadecanoyl-sn-glycerol + ATP → ADP + H+ + 1,2-diisoheptadecanoyl-sn-glycerol 3-phosphate (15-methyl-hexadecanoyl, iso-C17)  (cytosol)
   Genes: ECP03048164_RS23980

151. isohexadecanoyl-Diacylglycerol kinase, EC 2.7.1.107
   1,2-Diisohexadecanoyl-sn-glycerol + ATP → ADP + H+ + 1,2-diisohexadecanoyl-sn-glycerol 3-phosphate (14-methyl-pentadecanoyl, iso-C16)  (cytosol)
   Genes: ECP03048164_RS23980

152. isopentadecanoyl-Diacylglycerol kinase, EC 2.7.1.107
   1,2-Diisopentadecanoyl-sn-glycerol + ATP → ADP + H+ + 1,2-diisopentadecanoyl-sn-glycerol 3-phosphate (13-methyl-tetradecanoyl, iso-C15)  (cytosol)
   Genes: ECP03048164_RS23980

153. isotetradecanoyl-Diacylglycerol kinase, EC 2.7.1.107
   1,2-Diisotetradecanoyl-sn-glycerol + ATP → ADP + H+ + 1,2-diisotetradecanoyl-sn-glycerol 3-phosphate (12-methyl-tridecanoyl, iso-C14)  (cytosol)
   Genes: ECP03048164_RS23980

154. Lysophospholipase L1 (2-acylglycerophosphoethanolamine, n-C12:0), EC 3.1.1.5
   1-Acyl-sn-glycero-3-phosphoethanolamine (n-C12:0) + H2O → laurate + sn-Glycero-3-phosphoethanolamine + H+  (cytosol)
   Genes: ECP03048164_RS22595

155. Glycerophosphodiester phosphodiesterase (Glycerophosphoethanolamine), EC 3.1.4.46
   sn-Glycero-3-phosphoethanolamine + H2O → Ethanolamine + Glycerol 3-phosphate + H+  (cytosol)
   Genes: ECP03048164_RS20180 or ECP03048164_RS13835

156. Lysophospholipase L1 (2-acylglycerophosphoethanolamine, n-C14:0), EC 3.1.1.5
   1-Acyl-sn-glycero-3-phosphoethanolamine (n-C14:0) + H2O → sn-Glycero-3-phosphoethanolamine + H+ + tetradecanoate (n-C14:0)  (cytosol)
   Genes: ECP03048164_RS22595

157. Lysophospholipase L1 (2-acylglycerophosphoethanolamine, n-C14:1), EC 3.1.1.5
   1-Acyl-sn-glycero-3-phosphoethanolamine (n-C14:1) + H2O → sn-Glycero-3-phosphoethanolamine + H+ + tetradecenoate (n-C14:1)  (cytosol)
   Genes: ECP03048164_RS22595

158. Lysophospholipase L1 (2-acylglycerophosphoethanolamine, n-C16:0), EC 3.1.1.5
   1-Acyl-sn-glycero-3-phosphoethanolamine (n-C16:0) + H2O → sn-Glycero-3-phosphoethanolamine + H+ + Hexadecanoate (n-C16:0)  (cytosol)
   Genes: ECP03048164_RS22595

159. Lysophospholipase L1 (2-acylglycerophosphoethanolamine, n-C16:1), EC 3.1.1.5
   1-Acyl-sn-glycero-3-phosphoethanolamine (n-C16:1) + H2O → sn-Glycero-3-phosphoethanolamine + H+ + Hexadecenoate (n-C16:1)  (cytosol)
   Genes: ECP03048164_RS22595

160. Lysophospholipase L1 (2-acylglycerophosphoethanolamine, n-C18:0), EC 3.1.1.5
   1-Acyl-sn-glycero-3-phosphoethanolamine (n-C18:0) + H2O → sn-Glycero-3-phosphoethanolamine + H+ + octadecanoate (n-C18:0)  (cytosol)
   Genes: ECP03048164_RS22595

161. Lysophospholipase L1 (2-acylglycerophosphoethanolamine, n-C18:1), EC 3.1.1.5
   1-Acyl-sn-glycero-3-phosphoethanolamine (n-C18:1) + H2O → sn-Glycero-3-phosphoethanolamine + H+ + octadecenoate (n-C18:1)  (cytosol)
   Genes: ECP03048164_RS22595

162. Lysophospholipase L1 (2-acylglycerophosphoglycerol, n-C12:0), EC 3.1.1.5
   1-Acyl-sn-glycero-3-phosphoglycerol (n-C12:0) + H2O → laurate + Glycerophosphoglycerol + H+  (cytosol)
   Genes: ECP03048164_RS22595

163. Glycerophosphodiester phosphodiesterase (Glycerophosphoglycerol), EC 3.1.4.46
   Glycerophosphoglycerol + H2O → Glycerol 3-phosphate + Glycerol + H+  (cytosol)
   Genes: ECP03048164_RS20180 or ECP03048164_RS13835

164. Lysophospholipase L1 (2-acylglycerophosphoglycerol, n-C14:0), EC 3.1.1.5
   1-Acyl-sn-glycero-3-phosphoglycerol (n-C14:0) + H2O → Glycerophosphoglycerol + H+ + tetradecanoate (n-C14:0)  (cytosol)
   Genes: ECP03048164_RS22595

165. Lysophospholipase L1 (2-acylglycerophosphoglycerol, n-C14:1), EC 3.1.1.5
   1-Acyl-sn-glycero-3-phosphoglycerol (n-C14:1) + H2O → Glycerophosphoglycerol + H+ + tetradecenoate (n-C14:1)  (cytosol)
   Genes: ECP03048164_RS22595

166. Lysophospholipase L1 (2-acylglycerophosphoglycerol, n-C16:0), EC 3.1.1.5
   1-Acyl-sn-glycero-3-phosphoglycerol (n-C16:0) + H2O → Glycerophosphoglycerol + H+ + Hexadecanoate (n-C16:0)  (cytosol)
   Genes: ECP03048164_RS22595

167. Lysophospholipase L1 (2-acylglycerophosphoglycerol, n-C16:1), EC 3.1.1.5
   1-Acyl-sn-glycero-3-phosphoglycerol (n-C16:1) + H2O → Glycerophosphoglycerol + H+ + Hexadecenoate (n-C16:1)  (cytosol)
   Genes: ECP03048164_RS22595

168. Lysophospholipase L1 (2-acylglycerophosphoglycerol, n-C18:0), EC 3.1.1.5
   1-Acyl-sn-glycero-3-phosphoglycerol (n-C18:0) + H2O → Glycerophosphoglycerol + H+ + octadecanoate (n-C18:0)  (cytosol)
   Genes: ECP03048164_RS22595

169. Lysophospholipase L1 (2-acylglycerophosphoglycerol, n-C18:1), EC 3.1.1.5
   1-Acyl-sn-glycero-3-phosphoglycerol (n-C18:1) + H2O → Glycerophosphoglycerol + H+ + octadecenoate (n-C18:1)  (cytosol)
   Genes: ECP03048164_RS22595

170. Lysophospholipase L2 (2-acylglycerophosphotidate, n-C12:0), EC 3.1.1.5
   2-dodecanoyl-sn-glycerol 3-phosphate + H2O → laurate + Glycerol 3-phosphate + 2 H+  (cytosol)
   Genes: ECP03048164_RS22595

171. Lysophospholipase L2 (2-acylglycerophosphotidate, n-C14:0), EC 3.1.1.5
   2-tetradecanoyl-sn-glycerol 3-phosphate + H2O → Glycerol 3-phosphate + 2 H+ + tetradecanoate (n-C14:0)  (cytosol)
   Genes: ECP03048164_RS22595

172. Lysophospholipase L2 (2-acylglycerophosphotidate, n-C14:1), EC 3.1.1.5
   2-tetradec-7-enoyl-sn-glycerol 3-phosphate + H2O → Glycerol 3-phosphate + 2 H+ + tetradecenoate (n-C14:1)  (cytosol)
   Genes: ECP03048164_RS22595

173. Lysophospholipase L2 (2-acylglycerophosphotidate, n-C16:0), EC 3.1.1.5
   2-hexadecanoyl-sn-glycerol 3-phosphate + H2O → Glycerol 3-phosphate + 2 H+ + Hexadecanoate (n-C16:0)  (cytosol)
   Genes: ECP03048164_RS22595

174. Lysophospholipase L2 (2-acylglycerophosphotidate, n-C16:1), EC 3.1.1.5
   2-hexadec-9-enoyl-sn-glycerol 3-phosphate + H2O → Glycerol 3-phosphate + 2 H+ + Hexadecenoate (n-C16:1)  (cytosol)
   Genes: ECP03048164_RS22595

175. Lysophospholipase L2 (2-acylglycerophosphotidate, n-C18:0), EC 3.1.1.5
   2-octadecanoyl-sn-glycerol 3-phosphate + H2O → Glycerol 3-phosphate + 2 H+ + octadecanoate (n-C18:0)  (cytosol)
   Genes: ECP03048164_RS22595

176. Lysophospholipase L2 (2-acylglycerophosphotidate, n-C18:1), EC 3.1.1.5
   2-octadec-11-enoyl-sn-glycerol 3-phosphate + H2O → Glycerol 3-phosphate + 2 H+ + octadecenoate (n-C18:1)  (cytosol)
   Genes: ECP03048164_RS22595

177. Lysophospholipase L2 (2-acylglycerophosphoethanolamine, n-C12:0), EC 3.1.1.5
   2-Acyl-sn-glycero-3-phosphoethanolamine (n-C12:0) + H2O → laurate + sn-Glycero-3-phosphoethanolamine + H+  (cytosol)
   Genes: ECP03048164_RS22595

178. Lysophospholipase L2 (2-acylglycerophosphoethanolamine, n-C14:0), EC 3.1.1.5
   2-Acyl-sn-glycero-3-phosphoethanolamine (n-C14:0) + H2O → sn-Glycero-3-phosphoethanolamine + H+ + tetradecanoate (n-C14:0)  (cytosol)
   Genes: ECP03048164_RS22595

179. Lysophospholipase L2 (2-acylglycerophosphoethanolamine, n-C14:1), EC 3.1.1.5
   2-Acyl-sn-glycero-3-phosphoethanolamine (n-C14:1) + H2O → sn-Glycero-3-phosphoethanolamine + H+ + tetradecenoate (n-C14:1)  (cytosol)
   Genes: ECP03048164_RS22595

180. Lysophospholipase L2 (2-acylglycerophosphoethanolamine, n-C16:0), EC 3.1.1.5
   2-Acyl-sn-glycero-3-phosphoethanolamine (n-C16:0) + H2O → sn-Glycero-3-phosphoethanolamine + H+ + Hexadecanoate (n-C16:0)  (cytosol)
   Genes: ECP03048164_RS22595

181. Lysophospholipase L2 (2-acylglycerophosphoethanolamine, n-C16:1), EC 3.1.1.5
   2-Acyl-sn-glycero-3-phosphoethanolamine (n-C16:1) + H2O → sn-Glycero-3-phosphoethanolamine + H+ + Hexadecenoate (n-C16:1)  (cytosol)
   Genes: ECP03048164_RS22595

182. Lysophospholipase L2 (2-acylglycerophosphoethanolamine, n-C18:0), EC 3.1.1.5
   2-Acyl-sn-glycero-3-phosphoethanolamine (n-C18:0) + H2O → sn-Glycero-3-phosphoethanolamine + H+ + octadecanoate (n-C18:0)  (cytosol)
   Genes: ECP03048164_RS22595

183. Lysophospholipase L2 (2-acylglycerophosphoethanolamine, n-C18:1), EC 3.1.1.5
   2-Acyl-sn-glycero-3-phosphoethanolamine (n-C18:1) + H2O → sn-Glycero-3-phosphoethanolamine + H+ + octadecenoate (n-C18:1)  (cytosol)
   Genes: ECP03048164_RS22595

184. Lysophospholipase L2 (2-acylglycerophosphoglycerol, n-C12:0), EC 3.1.1.5
   2-Acyl-sn-glycero-3-phosphoglycerol (n-C12:0) + H2O → laurate + Glycerophosphoglycerol + H+  (cytosol)
   Genes: ECP03048164_RS22595

185. Lysophospholipase L2 (2-acylglycerophosphoglycerol, n-C14:0), EC 3.1.1.5
   2-Acyl-sn-glycero-3-phosphoglycerol (n-C14:0) + H2O → Glycerophosphoglycerol + H+ + tetradecanoate (n-C14:0)  (cytosol)
   Genes: ECP03048164_RS22595

186. Lysophospholipase L2 (2-acylglycerophosphoglycerol, n-C14:1), EC 3.1.1.5
   2-Acyl-sn-glycero-3-phosphoglycerol (n-C14:1) + H2O → Glycerophosphoglycerol + H+ + tetradecenoate (n-C14:1)  (cytosol)
   Genes: ECP03048164_RS22595

187. Lysophospholipase L2 (2-acylglycerophosphoglycerol, n-C16:0), EC 3.1.1.5
   2-Acyl-sn-glycero-3-phosphoglycerol (n-C16:0) + H2O → Glycerophosphoglycerol + H+ + Hexadecanoate (n-C16:0)  (cytosol)
   Genes: ECP03048164_RS22595

188. Lysophospholipase L2 (2-acylglycerophosphoglycerol, n-C16:1), EC 3.1.1.5
   2-Acyl-sn-glycero-3-phosphoglycerol (n-C16:1) + H2O → Glycerophosphoglycerol + H+ + Hexadecenoate (n-C16:1)  (cytosol)
   Genes: ECP03048164_RS22595

189. Lysophospholipase L2 (2-acylglycerophosphoglycerol, n-C18:0), EC 3.1.1.5
   2-Acyl-sn-glycero-3-phosphoglycerol (n-C18:0) + H2O → Glycerophosphoglycerol + H+ + octadecanoate (n-C18:0)  (cytosol)
   Genes: ECP03048164_RS22595

190. Lysophospholipase L2 (2-acylglycerophosphoglycerol, n-C18:1), EC 3.1.1.5
   2-Acyl-sn-glycero-3-phosphoglycerol (n-C18:1) + H2O → Glycerophosphoglycerol + H+ + octadecenoate (n-C18:1)  (cytosol)
   Genes: ECP03048164_RS22595

Subsystem: Glycerophospholipid metabolism